NP_bin_60_pep (JianfengLiu1/Biohydrogen_GEMs_iMeta): genome-scale metabolic model of an organism or community that the file does not name
File NP_bin_60_pep.xml in the GitHub repository JianfengLiu1/Biohydrogen_GEMs_iMeta.

The model has 1078 reactions, 789 metabolites and 368 genes. Metabolites by compartment: cytosol 568, extracellular space 133, periplasm 88.
The model file names no subsystems; reactions are grouped by the subsystem or pathway that their identifiers have in BiGG, VMH, KEGG or MetaCyc, so a group may be only a fragment of its pathway.

Subsystems (reactions, genes):
- Reactions with no subsystem: 135, 6
- Nucleotide Salvage Pathway: 88, 31
- Transport: 66, 33
- Cofactor and Prosthetic Group Biosynthesis: 61, 47
- Membrane Lipid Metabolism: 42, 7
- Transport, Inner Membrane: 40, 12
- Alternate Carbon Metabolism: 37, 24
- Glycerophospholipid metabolism: 26, 4
- Amino Acid Metabolism: 26, 4
- Purine and Pyrimidine Biosynthesis: 26, 23
- Transport, Outer Membrane Porin: 24, 0
- Cell Envelope Biosynthesis: 23, 19
- Murein Recycling: 22, 13
- Transport, extracellular: 22, 8
- Glycolysis / Gluconeogenesis: 22, 22
- Methionine Metabolism: 18, 9
- Arginine and proline metabolism: 17, 8
- Transport, Outer Membrane: 16, 5
- Fatty Acid Metabolism: 15, 1
- Inorganic Ion Transport and Metabolism: 15, 8
- Oxidative Phosphorylation: 14, 10
- Tyrosine, Tryptophan, and Phenylalanine Metabolism: 13, 11
- Nucleotide Metabolism: 12, 9
- Folate Metabolism: 12, 13
- Threonine and Lysine Metabolism: 12, 11
- Murein Biosynthesis: 11, 7
- Cofactor and Prosthetic Group Metabolism: 10, 8
- Cysteine Metabolism: 9, 13
- Butanoate metabolism: 9, 6
- Glycine and Serine Metabolism: 9, 10
- Lipids: 8, 6
- Pentose phosphate pathway: 8, 9
- Glutamate metabolism: 8, 8
- Exchange and demand reactions: 7, 0
- Alanine and Aspartate Metabolism: 7, 10
- Transport, solvent extrusion: 7, 3
- Aromatic Compound degradation: 7, 0
- Lysine metabolism: 6, 3
- Pyruvate metabolism: 6, 7
- Selenoamino acid metabolism: 6, 4
- Purine metabolism: 6, 4
- Metabolite Repair: 6, 1
- Valine, leucine, and isoleucine metabolism: 5, 5
- Glycine, serine and threonine metabolism: 5, 7
- Valine, leucine and isoleucine degradation: 5, 3
- Histidine metabolism: 5, 5
- Fatty Acid Degradation: 4, 2
- Lysine biosynthesis: 4, 3
- Nitrogen metabolism: 4, 3
- Heavy Metal Tolerance: 4, 1
- Citric Acid Cycle: 4, 6
- Fatty acid synthesis: 4, 5
- Starch and sucrose metabolism: 4, 3
- Anaplerotic Reactions: 4, 4
- Stickland Reaction: 4, 2
- Secondary transporters: 3, 3
- Terpenoid backbone biosynthesis: 3, 1
- NAD Metabolism: 3, 3
- Fatty acid activation: 3, 1
- TCA cycle: 3, 3
- Mannan Metabolism: 3, 1
- PHAs Metabolism: 2, 0
- Nucleotides and nucleic acids: 2, 2
- Nucleotides: 2, 3
- Coenzymes and prosthetic groups: 2, 1
- Methylglyoxal Metabolism: 2, 1
- ATP-driven transport: 2, 1
- Folate biosynthesis: 2, 1
- Pyrimidine metabolism: 2, 1
- Transport of unknown mechanism: 2, 0
- Polyprenyl Metabolism: 2, 1
- Photosynthesis: 2, 2
- Oxidoreduction of electron transfer metabolites: 2, 5
- Central Metabolism: 2, 4
- Glyoxylate and dicarboxylate metabolism: 2, 2
- Vitamins and Cofactor Biosynthesis: 2, 1
- Amino acids and related molecules: 2, 2
- Biomass and maintenance functions: 2, 2
- Aminosugar metabolism: 2, 3
- 1 2 Propanediol Catabolism: 1, 0
- Alternate Carbon: 1, 1
- Pantothenate and CoA biosynthesis: 1, 1
- Alanine, aspartate and glutamate metabolism: 1, 0
- Aminosugars metabolism: 1, 0
- Transport, ABC system: 1, 0
- IMP Biosynthesis: 1, 2
- Sulfur metabolism: 1, 1
- Nicotinate and nicotinamide metabolism: 1, 1
- Other function: 1, 0
- Carbon metabolism: 1, 0
- Energy Metabolism: 1, 3
- Iron uptake and metabolism: 1, 0
- Galactose metabolism: 1, 1
- One carbon pool by folate: 1, 1
- Glycerolipid metabolism: 1, 0
- Photorespiration/Glyoxylate Degredation: 1, 1
- Carbohydrate Metabolism: 1, 1
- Fatty acid elongation: 1, 4
- L-alpha-aminoadipic acid (L-AAA) biosynthesis: 1, 0
- Respiratory chain: 1, 1
- Fructose and mannose metabolism: 1, 2
- Cysteine and methionine metabolism: 1, 1
- Lipid Metabolism: 1, 1
- Other: 1, 0
- Vitamin B6 metabolism: 1, 0
- Propanoate metabolism: 1, 1
- CoA Biosynthesis: 1, 1
- Purine metabolism (De novo): 1, 1
- ROS Detoxification: 1, 1
- Sulfur Cysteine and methionine metabolism: 1, 0
- PEP-dependent transporter: 1, 0
- Cell Wall/Membrane/Envelope Metabolism: 1, 1
- Channel-type facilitator: 1, 1

Biomass reaction Biomass reaction: 0.000223 10-Formyltetrahydrofolate + 0.513689 L-Alanine + 0.000223 S-Adenosyl-L-methionine + 0.295792 L-Arginine + 0.241055 L-Asparagine + 0.241055 L-Aspartate + 54.1248 ATP + 0.005205 Calcium + 0.005205 Chloride + 0.000576 Coenzyme A + 0.0001 Co2+ + 0.133508 CTP + 0.000709 Copper + 0.09158 L-Cysteine + 0.026166 DATP + 0.027017 DCTP + 0.027017 DGTP + 0.026166 DTTP + 0.000223 Flavin adenine dinucleotide oxidized + 0.006715 Fe2+ + 0.007808 Iron (Fe3+) + 0.26316 L-Glutamine + 0.26316 L-Glutamate + 0.612638 Glycine + 0.215096 GTP + 48.6015 H2O + 0.094738 L-Histidine + 0.290529 L-Isoleucine + 0.195193 Potassium + 0.450531 L-Leucine + 0.343161 L-Lysine + 0.153686 L-Methionine + 0.008675 Magnesium + 0.000223 5,10-Methylenetetrahydrofolate + 0.000691 Manganese + 0.0001 Menaquinol 8 + 0.001831 Nicotinamide adenine dinucleotide + 0.000447 Nicotinamide adenine dinucleotide phosphate + 0.185265 L-Phenylalanine + 0.221055 L-Proline + 0.000223 Pyridoxal 5'-phosphate + 0.000223 Riboflavin C17H20N4O6 + 0.215792 L-Serine + 0.004338 Sulfate + 0.000223 5,6,7,8-Tetrahydrofolate + 0.000223 Thiamine diphosphate + 0.253687 L-Threonine + 0.056843 L-Tryptophan + 0.137896 L-Tyrosine + 0.1 Undecaprenyl-diphospho-N-acetylmuramoyl-(N-acetylglucosamine)-L-ala-D-glu-meso-2,6-diaminopimeloyl-D-ala-D-ala + 0.144104 UTP + 0.423162 L-Valine + 0.000341 Zinc => 53.95 ADP + 53.95 H+ + 53.9457 Phosphate + 0.773903 Diphosphate